# De Novo Triacylglycerol Biosynthesis TG(16:0/20:5(5Z,8Z,11Z,14Z,17Z)/18:1(9Z)) (PW134608)

Organism: Mus musculus
Category: Metabolic
Propagated by homology from PW019053

## Summary
A triglyceride (TG, triacylglycerol, TAG, or triacylglyceride) is an ester derived from glycerol and three fatty acids. Triglycerides are the main constituents of body fat in humans and other animals, as well as vegetable fat. They are also present in the blood to enable the bidirectional transference of adipose fat and blood glucose from the liver, and are a major component of human skin oils. (Wikipedia) De novo biosynthesis of triglycerides is also known as the phosphatidic acid pathway, and it is mainly associated with the liver and adipose tissue. All membrane-localized enzymes are coloured dark green in the image. First, dihydroxyacetone phosphate (or glycerone phosphate) from glycolysis is used by the cytosolic enzyme glycerol-3-phosphate dehydrogenase [NAD(+)] to synthesize sn-glycerol 3-phosphate. Second, the mitochondrial outer membrane enzyme glycerol-3-phosphate acyltransferase esterifies an acyl-group to the sn-1 position of sn-glycerol 3-phosphate to form 1-acyl-sn-glycerol 3-phosphate (lysophosphatidic acid or LPA). The next three steps are localized to the endoplasmic reticulum membrane. The enzyme 1-acyl-sn-glycerol-3-phosphate acyltransferase converts LPA into phosphatidic acid (1,2-diacyl-sn-glycerol 3-phosphate) by esterifying an acyl-group to the sn-2 position of the glycerol backbone. Next, magnesium-dependent phosphatidate phosphatase catalyzes the conversion of phosphatidic acid into diacylglycerol. Last, the enzyme diacylglycerol O-acyltransferase synthesizes triacylglycerol from diacylglycerol and a fatty acyl-CoA.

## Proteins
Glycerol-3-phosphate dehydrogenase [NAD(+)], cytoplasmic (Gpd1, P13707)

## Metabolites
Coenzyme A; DG(16:0/20:5(5Z,8Z,11Z,14Z,17Z)/0:0); Dihydroxyacetone phosphate; Eicosapentaenoyl-CoA; Glycerol 3-phosphate; Hydrogen Ion; LysoPA(16:0/0:0); NAD; NADH; Oleoyl-CoA; PA(16:0/20:5(5Z,8Z,11Z,14Z,17Z)); Phosphate; TG(16:0/20:5(5Z,8Z,11Z,14Z,17Z)/18:1(9Z)); Water

## Reactions among these elements
1. Dihydroxyacetone phosphate + NADH => Glycerol 3-phosphate + NAD; enzyme: Glycerol-3-phosphate dehydrogenase [NAD(+)], cytoplasmic (Gpd1)
2. LysoPA(16:0/0:0) + Eicosapentaenoyl-CoA => Coenzyme A + PA(16:0/20:5(5Z,8Z,11Z,14Z,17Z)); enzyme: 1-Acyl-sn-glycerol-3-phosphate acyltransferase (Agpat2)
3. PA(16:0/20:5(5Z,8Z,11Z,14Z,17Z)) + Water => DG(16:0/20:5(5Z,8Z,11Z,14Z,17Z)/0:0) + Phosphate; enzyme: Phosphatidate phosphatase (Lpin1)
4. DG(16:0/20:5(5Z,8Z,11Z,14Z,17Z)/0:0) + Oleoyl-CoA => TG(16:0/20:5(5Z,8Z,11Z,14Z,17Z)/18:1(9Z)) + Coenzyme A; enzyme: Diacylglycerol O-acyltransferase